Peptidoglycan biosynthesis in an organism or community that the file does not name
Subsystem of BiGG (Jingyi-Cai/OptME), a genome-scale metabolic model of an organism or community that the file does not name. It holds 8 reactions.
The model file names no subsystems; reactions are grouped by the subsystem or pathway that their identifiers have in BiGG, VMH, KEGG or MetaCyc, so a group may be only a fragment of its pathway.

- ATP + Ammonium + Undecaprenyl-diphospho-N-acetylmuramoyl-(N-acetylglucosamine)-L-ala-D-glu-meso-2,6-diaminopimeloyl-D-ala-D-ala => ADP + H+ + Phosphate + Undecaprenyl-diphospho-N-acetylmuramoyl-(N-acetylglucosamine)-L-alanyl-D-glutaminyl-meso-2,6-diaminopimeloyl-D-alanyl-D-alanine in the cytosol. GLNSP3 (EC 6.3.1.2), no gene assigned.
- Undecaprenyl-diphospho-N-acetylmuramoyl-(N-acetylglucosamine)-L-alanyl-D-glutaminyl-meso-2,6-diaminopimeloyl-D-alanyl-D-alanine => Ppeptido + Undecaprenyl diphosphate in the cytosol. PPEPTIDO, no gene assigned.
- D-Alanyl-D-alanine + ATP + Reduced ferredoxin + UDP-N-acetylmuramoyl-L-alanyl-gamma-D-glutamyl-L-lysine => ADP + Oxidized ferredoxin + Phosphate + UDP-N-acetylmuramoyl-L-alanyl-gamma-D-glutamyl-L-lysyl-D-alanyl-D-alanine in the cytosol. UDP-N-acetylmuramoyl-L-alanyl-D-glutamyl-L-lysyl-D-alanyl-D-alanine synthetase (gamma-glutamate), no gene assigned.
- Undecaprenyl-diphospho-N-acetylmuramoyl-(N-acetylglucosamine)-L-alanyl-gamma-D-glutamyl-L-lysyl-D-alanyl-D-alanine => H+ + Peptidoglycan subunit of Thermotoga maritima + Undecaprenyl diphosphate in the cytosol. Peptidoglycan subunit synthesis, no gene assigned.
- N-Acetyl-D-muramoyl-L-alanine + H2O => N-Acetyl-D-muramoate + L-Alanine in the cytosol. N-acetylmuramoyl-L-alanine amidase (EC 3.5.1.28), no gene assigned.
- Undecaprenyl-diphospho-N-acetylmuramoyl-(N-acetylglucosamine)-L-ala-D-glu-meso-2,6-diaminopimeloyl-D-ala-D-ala => H+ + Peptidoglycan subunit of P.putida KT2440 + Undecaprenyl diphosphate in the cytosol. PPTGS KT, no gene assigned.
- Undecaprenyl-diphospho-N-acetylmuramoyl-(N-acetylglucosamine)-L-ala-D-glu-meso-2,6-diaminopimeloyl-D-ala-D-ala => H+ + Peptidoglycan subunit of Synechocystis sp. PCC8603 + Undecaprenyl diphosphate in the cytosol. Peptidoglycan subunit synthesis Synechocystis sp. PCC6803, no gene assigned.
- Peptidoglycan subunit of Synechocystis sp. PCC8603 [cytosol] => Peptidoglycan subunit of Synechocystis sp. PCC8603 [compartment p]. Flypase, no gene assigned.